A KEGG organism pathway
Organism: Pseudomonas chlororaphis subsp. piscium (Prokaryotes > Bacteria > other Gammaproteobacteria > Pseudomonas)
The steps and any description are KEGG's general ones. This genome's genes are matched to them by orthology.
Only part of this genome's gene assignments is listed here. (part 8 of 9)

Further reactions:
  2-Polyprenyl-3-methyl-6-methoxy-1,4-benzoquinone <=> 2-Polyprenyl-3-methyl-5-hydroxy-6-methoxy-1,4-benzoquinone. 2-Polyprenyl-3-methyl-6-methoxy-1,4-benzoquinone + Reduced acceptor + Oxygen <=> 2-Polyprenyl-3-methyl-5-hydroxy-6-methoxy-1,4-benzoquinone + Acceptor + H2O (R08775, EC 1.14.13.-). Catalysed by 3-demethoxyubiquinol 3-hydroxylase: C4K32_5677.
  Links Ubiquinol and Ubiquinone. 2 Ubiquinol + Oxygen + 4 H+ <=> 2 Ubiquinone + 2 H2O + 4 H+ (R11325, EC 7.1.1.7). Catalysed by cytochrome bd ubiquinol oxidase subunit I: C4K32_5449; cytochrome bd ubiquinol oxidase subunit II: C4K32_5448.
  Links Ubiquinol and Ubiquinone. 2 Ubiquinol + Oxygen + 8 H+ <=> 2 Ubiquinone + 2 H2O + 8 H+ (R11335, EC 7.1.1.3). Catalysed by cytochrome o ubiquinol oxidase subunit II: C4K32_5126; cytochrome o ubiquinol oxidase subunit I: C4K32_5125.
  Carboxynorspermidine <=> Norspermidine. Carboxynorspermidine <=> Norspermidine + CO2 (R09082, EC 4.1.1.96). Catalysed by carboxynorspermidine decarboxylase: C4K32_2272.
  meso-2,6-Diaminoheptanedioate <=> UDP-N-acetylmuramoyl-L-alanyl-gamma-D-glutamyl-meso-2,6-diaminopimelate. ATP + UDP-N-acetylmuramoyl-L-alanyl-D-glutamate + meso-2,6-Diaminoheptanedioate <=> ADP + Orthophosphate + UDP-N-acetylmuramoyl-L-alanyl-gamma-D-glutamyl-meso-2,6-diaminopimelate (R02788, EC 6.3.2.13). Catalysed by UDP-N-acetylmuramoyl-L-alanyl-D-glutamate--2,6-diaminopimelate ligase: C4K32_5155.
  UDP-N-acetylmuramoyl-L-alanyl-gamma-D-glutamyl-meso-2,6-diaminopimelate <=> UDP-N-acetylmuramoyl-L-alanyl-D-glutamyl-6-carboxy-L-lysyl-D-alanyl-D-alanine. ATP + UDP-N-acetylmuramoyl-L-alanyl-gamma-D-glutamyl-meso-2,6-diaminopimelate + D-Alanyl-D-alanine <=> ADP + Orthophosphate + UDP-N-acetylmuramoyl-L-alanyl-D-glutamyl-6-carboxy-L-lysyl-D-alanyl-D-alanine (R04617, EC 6.3.2.10). Catalysed by UDP-N-acetylmuramoyl-tripeptide--D-alanyl-D-alanine ligase: C4K32_5154.
  UDP-N-acetylmuramoyl-L-alanyl-D-glutamyl-6-carboxy-L-lysyl-D-alanyl-D-alanine <=> Undecaprenyl-diphospho-N-acetylmuramoyl-L-alanyl-D-glutamyl-meso-2,6-diaminopimeloyl-D-alanyl-D-alanine. UDP-N-acetylmuramoyl-L-alanyl-D-glutamyl-6-carboxy-L-lysyl-D-alanyl-D-alanine + di-trans,poly-cis-Undecaprenyl phosphate <=> UMP + Undecaprenyl-diphospho-N-acetylmuramoyl-L-alanyl-D-glutamyl-meso-2,6-diaminopimeloyl-D-alanyl-D-alanine (R05630, EC 2.7.8.13). Catalysed by phospho-N-acetylmuramoyl-pentapeptide-transferase: C4K32_5153.
  Undecaprenyl-diphospho-N-acetylmuramoyl-L-alanyl-D-glutamyl-meso-2,6-diaminopimeloyl-D-alanyl-D-alanine <=> Undecaprenyl-diphospho-N-acetylmuramoyl-(N-acetylglucosamine)-L-alanyl-D-glutamyl-meso-2,6-diaminopimeloyl-D-alanyl-D-alanine. Undecaprenyl-diphospho-N-acetylmuramoyl-L-alanyl-D-glutamyl-meso-2,6-diaminopimeloyl-D-alanyl-D-alanine + UDP-N-acetyl-alpha-D-glucosamine <=> Undecaprenyl-diphospho-N-acetylmuramoyl-(N-acetylglucosamine)-L-alanyl-D-glutamyl-meso-2,6-diaminopimeloyl-D-alanyl-D-alanine + UDP (R05032, EC 2.4.1.227). Catalysed by UDP-N-acetylglucosamine--N-acetylmuramyl-(pentapeptide) pyrophosphoryl-undecaprenol N-acetylglucosamine transferase: C4K32_5150.
  UDP-glucose <=> D-Glucose 1-phosphate. UDP-glucose + H2O <=> UMP + D-Glucose 1-phosphate (R00287, EC 3.6.1.9). Catalysed by nucleoside triphosphate diphosphatase: C4K32_4626.
  D-Glucose <=> Sucrose. D-Glucose + Levan <=> Sucrose + Levan (R05140, EC 2.4.1.10). Catalysed by levansucrase: C4K32_5099.
  alpha,alpha'-Trehalose 6-phosphate <=> D-Glucose. H2O + alpha,alpha'-Trehalose 6-phosphate <=> D-Glucose + D-Glucose 6-phosphate (R00837, EC 3.2.1.93). Catalysed by trehalose-6-phosphate hydrolase: C4K32_5043.
  Cellobiose <=> D-Glucose. Cellobiose + H2O <=> 2 D-Glucose (R00306, EC 3.2.1.21). Catalysed by beta-glucosidase: C4K32_1442.
  Cellodextrin <=> Cellobiose. Cellodextrin + (n-2) H2O <=> (n-2) D-Glucose + Cellobiose (R02887, EC 3.2.1.21). Catalysed by beta-glucosidase: C4K32_1442.
  beta-D-Glucoside <=> D-Glucose. beta-D-Glucoside + H2O <=> D-Glucose + ROH (R03527, EC 3.2.1.21). Catalysed by beta-glucosidase: C4K32_1442.
  D-Glucuronolactone <=> D-Glucarate. D-Glucuronolactone + NAD+ + 2 H2O <=> D-Glucarate + NADH + H+ (R02957, EC 1.2.1.3). Catalysed by aldehyde dehydrogenase (NAD+): C4K32_2623, C4K32_2708.
  D-Glucarate <=> 5-Dehydro-4-deoxy-D-glucarate. D-Glucarate <=> 5-Dehydro-4-deoxy-D-glucarate + H2O (R02752, EC 4.2.1.40). Catalysed by glucarate dehydratase: C4K32_4112.
  5-Dehydro-4-deoxy-D-glucarate <=> 2,5-Dioxopentanoate. 5-Dehydro-4-deoxy-D-glucarate <=> 2,5-Dioxopentanoate + H2O + CO2 (R02279, EC 4.2.1.41). Catalysed by 5-dehydro-4-deoxyglucarate dehydratase: C4K32_0969.
  2,5-Dioxopentanoate <=> 2-Oxoglutarate. 2,5-Dioxopentanoate + NAD+ + H2O <=> 2-Oxoglutarate + NADH + H+ (R11768, EC 1.2.1.-). Catalysed by alpha-ketoglutaric semialdehyde dehydrogenase: C4K32_0970.
  D-Glucarate <=> 2-Dehydro-3-deoxy-D-glucarate. D-Glucarate <=> 2-Dehydro-3-deoxy-D-glucarate + H2O (R08056, EC 4.2.1.40). Catalysed by glucarate dehydratase: C4K32_4112.
  O-Succinyl-L-homoserine <=> L-Homocysteine. O-Succinyl-L-homoserine + Hydrogen sulfide <=> L-Homocysteine + Succinate (R01288, EC 2.5.1.-). Catalysed by O-succinylhomoserine sulfhydrylase: C4K32_2116.
  Toluate <=> cis-1,2-Dihydroxy-4-methylcyclohexa-3,5-diene-1-carboxylate. Toluate + Oxygen + NADPH + H+ <=> cis-1,2-Dihydroxy-4-methylcyclohexa-3,5-diene-1-carboxylate + NADP+ (R05291, EC 1.14.12.-). Catalysed by benzoate/toluate 1,2-dioxygenase subunit alpha: C4K32_4173; benzoate/toluate 1,2-dioxygenase subunit beta: C4K32_4172; benzoate/toluate 1,2-dioxygenase reductase component: C4K32_4171.
  cis-1,2-Dihydroxy-4-methylcyclohexa-3,5-diene-1-carboxylate <=> 4-Methylcatechol. cis-1,2-Dihydroxy-4-methylcyclohexa-3,5-diene-1-carboxylate + NADP+ <=> 4-Methylcatechol + CO2 + NADPH + H+ (R05293, EC 1.3.1.67). Catalysed by dihydroxycyclohexadiene carboxylate dehydrogenase: C4K32_4170.
  Indole-3-acetaldehyde <=> Indole-3-acetate. Indole-3-acetaldehyde + NAD+ + H2O <=> Indole-3-acetate + NADH + H+ (R02678, EC 1.2.1.3). Catalysed by aldehyde dehydrogenase (NAD+): C4K32_2623, C4K32_2708.
  L-Tryptophan <=> (Indol-3-yl)acetamide. L-Tryptophan + Oxygen <=> (Indol-3-yl)acetamide + CO2 + H2O (R00679, EC 1.13.12.3). Catalysed by tryptophan 2-monooxygenase: C4K32_1599.
  (Indol-3-yl)acetamide <=> Indole-3-acetate. (Indol-3-yl)acetamide + H2O <=> Indole-3-acetate + Ammonia (R03096, EC 3.5.1.4, 3.5.1.-). Catalysed by amidase: C4K32_1438; indoleacetamide hydrolase: C4K32_1598.
  3-Indoleacetonitrile <=> Indole-3-acetate. 3-Indoleacetonitrile + 2 H2O <=> Indole-3-acetate + Ammonia (R03093, EC 3.5.5.1). Catalysed by nitrilase: C4K32_2952.
  4-Hydroxybenzoyl-CoA <=> 4-Hydroxybenzoate. 4-Hydroxybenzoyl-CoA + H2O <=> 4-Hydroxybenzoate + CoA (R01301, EC 3.1.2.23). Catalysed by 4-hydroxybenzoyl-CoA thioesterase: C4K32_4861.
  Phenylacetyl-CoA <=> Phenylacetic acid. Phenylacetyl-CoA + H2O <=> Phenylacetic acid + CoA (R09840, EC 3.1.2.-). Catalysed by acyl-CoA thioesterase: C4K32_2990.
  L-Formylkynurenine <=> Formylanthranilate. L-Formylkynurenine + H2O <=> Formylanthranilate + L-Alanine (R03936, EC 3.7.1.3). Catalysed by kynureninase: C4K32_0820.
  Formylanthranilate <=> Anthranilate. Formylanthranilate + H2O <=> Formate + Anthranilate (R00988, EC 3.5.1.9). Catalysed by arylformamidase: C4K32_0812.
  Anthranilate <=> L-Kynurenine. L-Kynurenine + H2O <=> Anthranilate + L-Alanine (R00987, EC 3.7.1.3). Catalysed by kynureninase: C4K32_0820.
  3-Hydroxyanthranilate <=> Cinnavalininate. 2 3-Hydroxyanthranilate + 4 Oxygen <=> Cinnavalininate + 2 Superoxide + 2 Hydrogen peroxide + 2 H+ (R02670, EC 1.11.1.21). Catalysed by catalase-peroxidase: C4K32_4202.
  Nicotinate D-ribonucleotide <=> Nicotinate. Nicotinate D-ribonucleotide + Diphosphate + ADP + Orthophosphate <=> Nicotinate + 5-Phospho-alpha-D-ribose 1-diphosphate + ATP + H2O + H+ (R01724, EC 6.3.4.21). Catalysed by nicotinate phosphoribosyltransferase: C4K32_0606.
  Nicotinate <=> Nicotinamide. Nicotinamide + H2O <=> Nicotinate + Ammonia (R01268, EC 3.5.1.19). Catalysed by nicotinamidase/pyrazinamidase: C4K32_3411.
  Nicotinate D-ribonucleotide <=> Deamino-NAD+. Deamino-NAD+ + H2O <=> AMP + Nicotinate D-ribonucleotide (R03004, EC 3.6.1.22, 3.6.1.9). Catalysed by NAD+ diphosphatase: C4K32_3407; nucleoside triphosphate diphosphatase: C4K32_4626.
  Nicotinate D-ribonucleotide <=> Nicotinate D-ribonucleoside. Nicotinate D-ribonucleotide + H2O <=> Nicotinate D-ribonucleoside + Orthophosphate (R03346, EC 3.1.3.5). Catalysed by 5'-nucleotidase: C4K32_4429; 5'/3'-nucleotidase: C4K32_1275.
  NAD+ <=> NADP+. ATP + NAD+ <=> ADP + NADP+ (R00104, EC 2.7.1.23). Catalysed by NAD+ kinase: C4K32_2816.
  NAD+ <=> NADP+. NADPH + NAD+ <=> NADP+ + NADH (R00112, EC 1.6.1.1). Catalysed by NAD(P) transhydrogenase: C4K32_2053.
  NAD+ <=> NADP+. NADPH + NAD+ + H+ <=> NADP+ + NADH + H+ (R13176, EC 7.1.1.1). Catalysed by proton-translocating NAD(P)+ transhydrogenase subunit beta: C4K32_0115.
  dGDP <=> dGTP. dGTP + Pyruvate <=> dGDP + Phosphoenolpyruvate (R01858, EC 2.7.1.40). Catalysed by pyruvate kinase: C4K32_1766, C4K32_4901.
  dGDP <=> dGMP. ATP + dGMP <=> ADP + dGDP (R02090, EC 2.7.4.8). Catalysed by guanylate kinase: C4K32_6140.
  dCDP <=> dCMP. ATP + dCMP <=> ADP + dCDP (R01665, EC 2.7.4.25). Catalysed by CMP/dCMP kinase: C4K32_4488.
  4-Methyl-2-oxopentanoate <=> L-Leucine. L-Leucine + H2O + NAD+ <=> 4-Methyl-2-oxopentanoate + Ammonia + NADH + H+ (R01088, EC 1.4.1.9). Catalysed by leucine dehydrogenase: C4K32_1056.
  Links Enzyme N6-(lipoyl)lysine + 4-Methyl-2-oxopentanoate and [Dihydrolipoyllysine-residue (2-methylpropanoyl)transferase] S-(3-methylbutanoyl)dihydrolipoyllysine. 4-Methyl-2-oxopentanoate + Enzyme N6-(lipoyl)lysine <=> [Dihydrolipoyllysine-residue (2-methylpropanoyl)transferase] S-(3-methylbutanoyl)dihydrolipoyllysine + CO2 (R01702, EC 1.2.4.4). Catalysed by 2-oxoisovalerate dehydrogenase E1 component subunit beta: C4K32_1058, C4K32_2460.
  GDP-mannose <=> GDP-D-mannuronate. GDP-mannose + H2O + 2 NAD+ <=> GDP-D-mannuronate + 2 NADH + 2 H+ (R00880, EC 1.1.1.132). Catalysed by GDP-mannose 6-dehydrogenase: C4K32_1103.
  GDP-D-mannuronate <=> (beta-D-Mannuronate)n. GDP-D-mannuronate + (beta-D-Mannuronate)n <=> (beta-D-Mannuronate)n + GDP (R08692, EC 2.4.1.33). Catalysed by mannuronan synthase: C4K32_1102; mannuronan synthase: C4K32_1101.
  (beta-D-Mannuronate)n <=> (Alginate)n (R08693, EC 5.1.3.37). Catalysed by mannuronan 5-epimerase: C4K32_1098.
  (Alginate)n <=> Oligouronide with 4-deoxy-alpha-L-erythro-hex-4-enopyranuronosyl group (R03706, EC 4.2.2.3). Catalysed by poly(beta-D-mannuronate) lyase: C4K32_1096.
  L-Alanine <=> D-Alanine (R00401, EC 5.1.1.1). Catalysed by alanine racemase: C4K32_6114.
  (1R,6S)-1,6-Dihydroxycyclohexa-2,4-diene-1-carboxylate <=> Benzoate. Benzoate + NADPH + H+ + Oxygen <=> (1R,6S)-1,6-Dihydroxycyclohexa-2,4-diene-1-carboxylate + NADP+ (R05622, EC 1.14.12.10). Catalysed by benzoate/toluate 1,2-dioxygenase subunit alpha: C4K32_4173; benzoate/toluate 1,2-dioxygenase subunit beta: C4K32_4172; benzoate/toluate 1,2-dioxygenase reductase component: C4K32_4171.
  Formate <=> CO2. Formate + NAD+ <=> H+ + CO2 + NADH (R00519, EC 1.17.1.9). Catalysed by formate dehydrogenase major subunit: C4K32_2580; formate dehydrogenase iron-sulfur subunit: C4K32_2579; formate dehydrogenase subunit delta: C4K32_2581; formate dehydrogenase subunit gamma: C4K32_2578.
  L-Citrulline <=> L-Arginine. L-Arginine + H2O <=> L-Citrulline + Ammonia (R00552, EC 3.5.3.6). Catalysed by arginine deiminase: C4K32_4822.
  4-Guanidinobutanamide <=> 4-Guanidinobutanoate. 4-Guanidinobutanamide + H2O <=> 4-Guanidinobutanoate + Ammonia (R03180, EC 3.5.1.4). Catalysed by amidase: C4K32_1438.
  4-Guanidinobutanoate <=> 4-Aminobutanoate. L-Arginine + 4-Aminobutanoate <=> L-Ornithine + 4-Guanidinobutanoate (R01989, EC 2.1.4.1). Catalysed by glycine amidinotransferase: C4K32_1777.
  4-Guanidinobutanoate <=> 4-Aminobutanoate. 4-Guanidinobutanoate + H2O <=> 4-Aminobutanoate + Urea (R01990, EC 3.5.3.7). Catalysed by guanidinobutyrase: C4K32_1636.
  L-Arginine <=> D-Arginine (R00567, EC 5.1.1.10). Catalysed by amino-acid racemase: C4K32_2898.
  5-Guanidino-2-oxopentanoate <=> 4-Guanidinobutanal. 5-Guanidino-2-oxopentanoate <=> 4-Guanidinobutanal + CO2 (R03178, EC 4.1.1.75). Catalysed by 5-guanidino-2-oxopentanoate decarboxylase: C4K32_2706.
  Indole <=> L-Tryptophan. L-Serine + Indole <=> L-Tryptophan + H2O (R00674, EC 4.2.1.20). Catalysed by tryptophan synthase alpha chain: C4K32_0035; tryptophan synthase beta chain: C4K32_0036.
  3-Dehydroshikimate <=> Shikimate. Shikimate + PQQ <=> 3-Dehydroshikimate + PQQH2 (R02415, EC 1.1.5.8). Catalysed by quinate dehydrogenase (quinone): C4K32_5758.
  3-Dehydroshikimate <=> Shikimate. Shikimate + NAD+ <=> 3-Dehydroshikimate + NADH + H+ (R06847, EC 1.1.1.24). Catalysed by quinate/shikimate dehydrogenase (NAD+): C4K32_5464.
  Pyridoxamine phosphate <=> Pyridoxamine. ATP + Pyridoxamine <=> ADP + Pyridoxamine phosphate (R02493, EC 2.7.1.35). Catalysed by pyridoxine kinase: C4K32_6238.
  D-Glucono-1,5-lactone <=> D-Glucose. D-Glucose + Ubiquinone <=> D-Glucono-1,5-lactone + Ubiquinol (R06620, EC 1.1.5.2). Catalysed by quinoprotein glucose dehydrogenase: C4K32_5029.
  D-Gluconic acid <=> 6-Phospho-D-gluconate. ATP + D-Gluconic acid <=> ADP + 6-Phospho-D-gluconate (R01737, EC 2.7.1.12). Catalysed by gluconokinase: C4K32_4757.
  Tryptamine <=> Indole-3-acetaldehyde. Tryptamine + H2O + Oxygen <=> Indole-3-acetaldehyde + Ammonia + Hydrogen peroxide (R02173, EC 1.4.3.4). Catalysed by monoamine oxidase: C4K32_3146, C4K32_3217.
  Thymine <=> Thymidine. Thymidine + Orthophosphate <=> Thymine + 2-Deoxy-D-ribose 1-phosphate (R01570, EC 2.4.2.2). Catalysed by purine/pyrimidine-nucleoside phosphorylase: C4K32_4373.
  dTTP <=> dTMP. dTTP + H2O <=> dTMP + Diphosphate (R11323, EC 3.6.1.9, 3.6.1.-). Catalysed by nucleoside triphosphate diphosphatase: C4K32_4626; nucleoside triphosphate pyrophosphatase: C4K32_0983.
  dTMP <=> Thymine. dTMP + H2O <=> Thymine + 2-Deoxy-D-ribose 1-phosphate (R12956, EC 3.2.2.10). Catalysed by pyrimidine/purine-5'-nucleotide nucleosidase: C4K32_2402.
  Thymidine <=> dTMP. dTMP + H2O <=> Thymidine + Orthophosphate (R01569, EC 3.1.3.5). Catalysed by 5'-nucleotidase: C4K32_4429; 5'/3'-nucleotidase: C4K32_1275.
  7,8-Diaminononanoate <=> 8-Amino-7-(carboxyamino)nonanoate. 7,8-Diaminononanoate + CO2 <=> 8-Amino-7-(carboxyamino)nonanoate (R12933, EC 6.3.3.3). Catalysed by dethiobiotin synthetase: C4K32_5779.
  3-Hydroxypimeloyl-CoA <=> 3-Oxopimeloyl-CoA. 3-Hydroxypimeloyl-CoA + NAD+ <=> 3-Oxopimeloyl-CoA + NADH + H+ (R05305, EC 1.1.1.35). Catalysed by 3-hydroxyacyl-CoA dehydrogenase / enoyl-CoA hydratase / 3-hydroxybutyryl-CoA epimerase: C4K32_1921; 3-hydroxyacyl-CoA dehydrogenase / enoyl-CoA hydratase / 3-hydroxybutyryl-CoA epimerase / enoyl-CoA isomerase: C4K32_2036; 3-hydroxyacyl-CoA dehydrogenase: C4K32_3133.
  Biotin <=> Biotinyl-5'-AMP. ATP + Biotin <=> Diphosphate + Biotinyl-5'-AMP (R01074, EC 6.3.4.15). Catalysed by BirA family transcriptional regulator, biotin operon repressor / biotin---[acetyl-CoA-carboxylase] ligase: C4K32_5661.
  Biotinyl-5'-AMP <=> Holo-[carboxylase]. Biotinyl-5'-AMP + Apo-[carboxylase] <=> AMP + Holo-[carboxylase] (R05145, EC 6.3.4.15). Catalysed by BirA family transcriptional regulator, biotin operon repressor / biotin---[acetyl-CoA-carboxylase] ligase: C4K32_5661.
  (S)-Allantoin <=> (R)(-)-Allantoin (R03925, EC 5.1.99.3). Catalysed by allantoin racemase: C4K32_1941.
  (S)-Ureidoglycolate <=> Urea. (S)-Ureidoglycolate <=> Glyoxylate + Urea (R00776, EC 4.3.2.3). Catalysed by ureidoglycolate lyase: C4K32_4548.
  Urea <=> Urea-1-carboxylate. ATP + Urea + HCO3- <=> ADP + Orthophosphate + Urea-1-carboxylate (R00774, EC 6.3.4.6). Catalysed by urea/guanidine carboxylase: C4K32_4730.
  Urea <=> HCO3-. Urea + 2 H2O <=> HCO3- + 2 Ammonia (R13420, EC 3.5.1.5). Catalysed by urease subunit alpha: C4K32_0638; urease subunit beta: C4K32_0639; urease subunit gamma: C4K32_0642.
  alpha-Maltose 1-phosphate <=> Amylose. alpha-Maltose 1-phosphate + Amylose(n) <=> Orthophosphate + Amylose(n+2) (R09994, EC 2.4.99.16). Catalysed by starch synthase (maltosyl-transferring): C4K32_2918.
  Starch <=> Dextrin. Starch <=> Dextrin + Maltose (R02112, EC 3.2.1.1). Catalysed by maltose alpha-D-glucosyltransferase / alpha-amylase: C4K32_2919.
  Maltodextrin <=> Maltose. Maltodextrin + H2O <=> Maltose (R11262, EC 3.2.1.1). Catalysed by maltose alpha-D-glucosyltransferase / alpha-amylase: C4K32_2919.
  Maltose <=> alpha,alpha-Trehalose (R01557, EC 5.4.99.16). Catalysed by maltose alpha-D-glucosyltransferase / alpha-amylase: C4K32_2919.
  Maltose <=> D-Glucose. Amylose + n D-Glucose <=> n Maltose (R05196, EC 2.4.1.25). Catalysed by 4-alpha-glucanotransferase: C4K32_2928.
  S-Adenosyl-L-homocysteine <=> S-Inosyl-L-homocysteine. S-Adenosyl-L-homocysteine + H2O <=> S-Inosyl-L-homocysteine + Ammonia (R00193, EC 3.5.4.28). Catalysed by 5-methylthioadenosine/S-adenosylhomocysteine deaminase: C4K32_4495.
  Tetrahydrobiopterin <=> 4a-Hydroxytetrahydrobiopterin. L-Phenylalanine + Tetrahydrobiopterin + Oxygen <=> L-Tyrosine + 4a-Hydroxytetrahydrobiopterin (R07211, EC 1.14.16.1). Catalysed by phenylalanine-4-hydroxylase: C4K32_1680.
  4a-Hydroxytetrahydrobiopterin <=> Dihydrobiopterin. 4a-Hydroxytetrahydrobiopterin <=> Dihydrobiopterin + H2O (R04734, EC 4.2.1.96). Catalysed by 4a-hydroxytetrahydrobiopterin dehydratase: C4K32_1679.
  Tetrahydrobiopterin <=> 7,8-Dihydrobiopterin. Tetrahydrobiopterin + NADP+ <=> 7,8-Dihydrobiopterin + NADPH + H+ (R11765, EC 1.5.1.3). Catalysed by dihydrofolate reductase: C4K32_5958.
  O-Acetyl-L-serine <=> S-Sulfo-L-cysteine. O-Acetyl-L-serine + Thiosulfate <=> S-Sulfo-L-cysteine + Acetate (R03132, EC 2.5.1.144). Catalysed by S-sulfo-L-cysteine synthase (O-acetyl-L-serine-dependent): C4K32_4629.
  Naringenin <=> Naringenin 7-O-beta-D-glucoside. Naringenin 7-O-beta-D-glucoside + H2O <=> Naringenin + beta-D-Glucose (R13081, EC 3.2.1.21). Catalysed by beta-glucosidase: C4K32_1442.
  Tyramine <=> 4-Hydroxyphenylacetaldehyde. Tyramine + H2O + Oxygen <=> 4-Hydroxyphenylacetaldehyde + Ammonia + Hydrogen peroxide (R02382, EC 1.4.3.4). Catalysed by monoamine oxidase: C4K32_3146, C4K32_3217.
  (S)-4-Hydroxymandelonitrile <=> Dhurrin. Dhurrin + H2O <=> (S)-4-Hydroxymandelonitrile + beta-D-Glucose (R10035, EC 3.2.1.21). Catalysed by beta-glucosidase: C4K32_1442.
  Galactosylceramide <=> Sulfatide. Sulfatide + H2O <=> Galactosylceramide + Sulfate (R04856, EC 3.1.6.1). Catalysed by arylsulfatase: C4K32_0221.
  Reduced FMN <=> Dimethylbenzimidazole. Reduced FMN + Oxygen <=> Dimethylbenzimidazole + D-Erythrose 4-phosphate + H2O (R09083, EC 1.13.11.79). Catalysed by 5,6-dimethylbenzimidazole synthase: C4K32_4610.
  Reduced FMN <=> Prenylated FMNH2. Dimethylallyl phosphate + Reduced FMN <=> Prenylated FMNH2 + Orthophosphate (R11225, EC 2.5.1.129). Catalysed by flavin prenyltransferase: C4K32_5544.
  2-Hydroxyhepta-2,4-dienedioate <=> 2,4-Dihydroxyhept-2-enedioate. 2-Hydroxyhepta-2,4-dienedioate + H2O <=> 2,4-Dihydroxyhept-2-enedioate (R06897, EC 4.2.1.-). Catalysed by 2-oxo-hept-3-ene-1,7-dioate hydratase: C4K32_3452.
  2-Oxohept-3-enedioate <=> 2,4-Dihydroxyhept-2-enedioate. 2-Oxohept-3-enedioate + H2O <=> 2,4-Dihydroxyhept-2-enedioate (R04132, EC 4.2.1.-). Catalysed by 2-oxo-hept-3-ene-1,7-dioate hydratase: C4K32_3452.
  Methylamine <=> Formaldehyde. Methylamine + H2O + 2 Amicyanin <=> Formaldehyde + Ammonia + 2 Reduced amicyanin + 2 H+ (R00606, EC 1.4.9.1). Catalysed by quinohemoprotein amine dehydrogenase: C4K32_4281.
  Formaldehyde <=> Formate. Formaldehyde + NAD+ + H2O <=> Formate + NADH + H+ (R00604, EC 1.2.1.46). Catalysed by glutathione-independent formaldehyde dehydrogenase: C4K32_5807.
  S-(Hydroxymethyl)glutathione <=> S-Formylglutathione. S-(Hydroxymethyl)glutathione + NAD+ <=> S-Formylglutathione + NADH + H+ (R06983, EC 1.1.1.284). Catalysed by S-(hydroxymethyl)glutathione dehydrogenase / alcohol dehydrogenase: C4K32_1271.
  S-Formylglutathione <=> Formate. S-Formylglutathione + H2O <=> Formate + Glutathione (R00527, EC 3.1.2.12). Catalysed by S-formylglutathione hydrolase: C4K32_1272.
  D-Galactaro-1,5-lactone <=> D-Galactaro-1,4-lactone (R10846, EC 5.4.1.4). Catalysed by D-galactarolactone isomerase: C4K32_2662.
  Molybdoenzyme molybdenum cofactor <=> Cytidylyl molybdenum cofactor. Molybdoenzyme molybdenum cofactor + CTP <=> Cytidylyl molybdenum cofactor + Diphosphate (R11582, EC 2.7.7.76). Catalysed by molybdenum cofactor cytidylyltransferase: C4K32_1871.
  Dopamine <=> 3,4-Dihydroxyphenylacetaldehyde. Dopamine + H2O + Oxygen <=> 3,4-Dihydroxyphenylacetaldehyde + Ammonia + Hydrogen peroxide (R04300, EC 1.4.3.4). Catalysed by monoamine oxidase: C4K32_3146, C4K32_3217.
  3-Methoxytyramine <=> 3-Methoxy-4-hydroxyphenylacetaldehyde. 3-Methoxytyramine + H2O + Oxygen <=> 3-Methoxy-4-hydroxyphenylacetaldehyde + Hydrogen peroxide + Ammonia (R04890, EC 1.4.3.4). Catalysed by monoamine oxidase: C4K32_3146, C4K32_3217.
  5-Oxoproline <=> L-Glutamate. ATP + 5-Oxoproline + 2 H2O <=> ADP + Orthophosphate + L-Glutamate (R00251, EC 3.5.2.9). Catalysed by 5-oxoprolinase (ATP-hydrolysing) subunit B: C4K32_1576; 5-oxoprolinase (ATP-hydrolysing) subunit C: C4K32_1577.
  Propanoate <=> Propanoyl-CoA. ATP + Propanoate + CoA <=> ADP + Orthophosphate + Propanoyl-CoA (R00920, EC 6.2.1.13). Catalysed by acetate---CoA ligase (ADP-forming): C4K32_2705.
  Propanoate <=> Propanoyl-CoA. ATP + Propanoate + CoA <=> AMP + Diphosphate + Propanoyl-CoA (R00925, EC 6.2.1.1). Catalysed by acetyl-CoA synthetase: C4K32_3068, C4K32_4702, C4K32_5352.
  myo-Inositol 4-phosphate <=> myo-Inositol. myo-Inositol 4-phosphate + H2O <=> myo-Inositol + Orthophosphate (R01186, EC 3.1.3.25). Catalysed by myo-inositol-1(or 4)-monophosphatase: C4K32_5079.
  Glycerone <=> Glycerone phosphate. Phosphoenolpyruvate + Glycerone <=> Pyruvate + Glycerone phosphate (R01012, EC 2.7.1.121). Catalysed by phosphoenolpyruvate---glycerone phosphotransferase subunit DhaK: C4K32_3785; phosphoenolpyruvate---glycerone phosphotransferase subunit DhaL: C4K32_3786.
  Agmatine <=> N-Carbamoylputrescine. Agmatine + H2O <=> N-Carbamoylputrescine + Ammonia (R01416, EC 3.5.3.12). Catalysed by agmatine deiminase: C4K32_0921.
  4-Aminobutyraldehyde <=> 4-Aminobutanoate. 4-Aminobutyraldehyde + NADP+ + H2O <=> 4-Aminobutanoate + NADPH + H+ (R01986, EC 1.2.1.3). Catalysed by aldehyde dehydrogenase (NAD+): C4K32_2623, C4K32_2708.
  4-Aminobutyraldehyde <=> 4-Aminobutanoate. 4-Aminobutyraldehyde + NAD+ + H2O <=> 4-Aminobutanoate + NADH + H+ (R02549, EC 1.2.1.3). Catalysed by aldehyde dehydrogenase (NAD+): C4K32_2623, C4K32_2708.
  Carboxyspermidine <=> Spermidine. Carboxyspermidine <=> Spermidine + CO2 (R09081, EC 4.1.1.96). Catalysed by carboxynorspermidine decarboxylase: C4K32_2272.
  5-Hydroxy-N-formylkynurenine <=> 5-Hydroxykynurenine. 5-Hydroxy-N-formylkynurenine + H2O <=> 5-Hydroxykynurenine + Formate (R04911, EC 3.5.1.9). Catalysed by arylformamidase: C4K32_0812.
  L-Noradrenaline <=> 3,4-Dihydroxymandelaldehyde. L-Noradrenaline + H2O + Oxygen <=> 3,4-Dihydroxymandelaldehyde + Ammonia + Hydrogen peroxide (R02532, EC 1.4.3.4). Catalysed by monoamine oxidase: C4K32_3146, C4K32_3217.
  3,4-Dihydroxymandelaldehyde <=> L-Adrenaline. L-Adrenaline + H2O + Oxygen <=> 3,4-Dihydroxymandelaldehyde + Methylamine + Hydrogen peroxide (R02919, EC 1.4.3.4). Catalysed by monoamine oxidase: C4K32_3146, C4K32_3217.
  L-Metanephrine <=> 3-Methoxy-4-hydroxyphenylglycolaldehyde. L-Metanephrine + H2O + Oxygen <=> 3-Methoxy-4-hydroxyphenylglycolaldehyde + Hydrogen peroxide + Methylamine (R04894, EC 1.4.3.4). Catalysed by monoamine oxidase: C4K32_3146, C4K32_3217.
  3,4-Dihydroxymandelaldehyde <=> 3,4-Dihydroxyphenylethyleneglycol. 3,4-Dihydroxyphenylethyleneglycol + NAD+ <=> 3,4-Dihydroxymandelaldehyde + NADH + H+ (R04880, EC 1.1.1.1). Catalysed by S-(hydroxymethyl)glutathione dehydrogenase / alcohol dehydrogenase: C4K32_1271; alcohol dehydrogenase: C4K32_1468.
  L-Normetanephrine <=> 3-Methoxy-4-hydroxyphenylglycolaldehyde. L-Normetanephrine + H2O + Oxygen <=> 3-Methoxy-4-hydroxyphenylglycolaldehyde + Ammonia + Hydrogen peroxide (R04893, EC 1.4.3.4). Catalysed by monoamine oxidase: C4K32_3146, C4K32_3217.
  Creatinine <=> N-Methylhydantoin. Creatinine + H2O <=> N-Methylhydantoin + Ammonia (R02922, EC 3.5.4.21). Catalysed by cytosine/creatinine deaminase: C4K32_4110.
  L-Glutamate 5-semialdehyde <=> L-Glutamate. L-Glutamate 5-semialdehyde + NAD+ + H2O <=> L-Glutamate + NADH + H+ (R00245, EC 1.2.1.88). Catalysed by RHH-type transcriptional regulator, proline utilization regulon repressor / proline dehydrogenase / delta 1-pyrroline-5-carboxylate dehydrogenase: C4K32_0507.
  3'-Phosphoadenylyl sulfate <=> Adenylyl sulfate. 3'-Phosphoadenylyl sulfate + H2O <=> Adenylyl sulfate + Orthophosphate (R00508, EC 3.1.3.7). Catalysed by 3'(2'), 5'-bisphosphate nucleotidase: C4K32_0318.
  sn-Glycerol 3-phosphate <=> Glycerone phosphate. sn-Glycerol 3-phosphate + NAD+ <=> Glycerone phosphate + NADH + H+ (R00842, EC 1.1.1.94). Catalysed by glycerol-3-phosphate dehydrogenase (NAD(P)+): C4K32_1822.
  sn-Glycerol 3-phosphate <=> Glycerone phosphate. sn-Glycerol 3-phosphate + NADP+ <=> Glycerone phosphate + NADPH + H+ (R00844, EC 1.1.1.94). Catalysed by glycerol-3-phosphate dehydrogenase (NAD(P)+): C4K32_1822.
  sn-Glycerol 3-phosphate <=> Glycerol. ATP + Glycerol <=> ADP + sn-Glycerol 3-phosphate (R00847, EC 2.7.1.30). Catalysed by glycerol kinase: C4K32_4976.
  sn-Glycerol 3-phosphate <=> Glycerone phosphate. sn-Glycerol 3-phosphate + FAD <=> Glycerone phosphate + FADH2 (R00848, EC 1.1.5.3). Catalysed by glycerol-3-phosphate dehydrogenase: C4K32_4978.
  sn-Glycerol 3-phosphate <=> 1-Acyl-sn-glycerol 3-phosphate. Acyl phosphate + sn-Glycerol 3-phosphate <=> 1-Acyl-sn-glycerol 3-phosphate + Orthophosphate (R12241, EC 2.3.1.275). Catalysed by acyl phosphate:glycerol-3-phosphate acyltransferase: C4K32_5712.
  1,2-Diacyl-sn-glycerol <=> Phosphatidate. ATP + 1,2-Diacyl-sn-glycerol <=> ADP + Phosphatidate (R02240, EC 2.7.1.107). Catalysed by diacylglycerol kinase (ATP): C4K32_1333.
  N-Acetyl-D-glucosamine 6-phosphate <=> D-Glucosamine 6-phosphate. N-Acetyl-D-glucosamine 6-phosphate + H2O <=> D-Glucosamine 6-phosphate + Acetate (R02059, EC 3.5.1.25). Catalysed by N-acetylglucosamine-6-phosphate deacetylase: C4K32_1151.
  3-(Methylthio)propanoate <=> 1,2-Dihydroxy-5-(methylthio)pent-1-en-3-one. 1,2-Dihydroxy-5-(methylthio)pent-1-en-3-one + Oxygen <=> 3-(Methylthio)propanoate + Formate + CO (R07363, EC 1.13.11.53). Catalysed by 1,2-dihydroxy-3-keto-5-methylthiopentene dioxygenase: C4K32_4527.
  Phytic acid <=> D-myo-Inositol 1,2,4,5,6-pentakisphosphate. Phytic acid + H2O <=> D-myo-Inositol 1,2,4,5,6-pentakisphosphate + Orthophosphate (R03371, EC 3.1.3.8). Catalysed by 3-phytase: C4K32_3869.
  Ethanolamine <=> Acetaldehyde. Ethanolamine <=> Acetaldehyde + Ammonia (R00749, EC 4.3.1.7). Catalysed by ethanolamine ammonia-lyase large subunit: C4K32_5550; ethanolamine ammonia-lyase small subunit: C4K32_5551.
  CDP-diacylglycerol <=> Phosphatidylglycerophosphate. CDP-diacylglycerol + sn-Glycerol 3-phosphate <=> CMP + Phosphatidylglycerophosphate (R01801, EC 2.7.8.5). Catalysed by CDP-diacylglycerol---glycerol-3-phosphate 3-phosphatidyltransferase: C4K32_3727.
  Phosphatidylglycerophosphate <=> Phosphatidylglycerol. Phosphatidylglycerophosphate + H2O <=> Phosphatidylglycerol + Orthophosphate (R02029, EC 3.1.3.27). Catalysed by phosphatidylglycerophosphatase A: C4K32_5581.
  Cardiolipin <=> Phosphatidylglycerol. 2 Phosphatidylglycerol <=> Cardiolipin + Glycerol (R07390, EC 2.7.8.-). Catalysed by cardiolipin synthase A/B: C4K32_5605, C4K32_6255.
  Cardiolipin <=> Phosphatidylglycerol. Phosphatidylglycerol + Phosphatidylethanolamine <=> Cardiolipin + Ethanolamine (R11062, EC 2.7.8.-). Catalysed by cardiolipin synthase C: C4K32_6122.
  D-Glucose 6-phosphate <=> D-Glucose. ATP + D-Glucose <=> ADP + D-Glucose 6-phosphate (R00299, EC 2.7.1.2). Catalysed by glucokinase: C4K32_4808.
  D-Glucose 6-phosphate <=> D-Fructose 6-phosphate (R00771, EC 5.3.1.9). Catalysed by glucose-6-phosphate isomerase: C4K32_5351.
  Glutathione <=> Cys-Gly. Glutathione + H2O <=> Cys-Gly + L-Glutamate (R00494, EC 3.4.19.13). Catalysed by gamma-glutamyltranspeptidase / glutathione hydrolase: C4K32_3110.
  Cys-Gly <=> Glycine + L-Cysteine. Cys-Gly + H2O <=> L-Cysteine + Glycine (R00899, EC 3.4.11.1, 3.4.11.2). Catalysed by leucyl aminopeptidase: C4K32_1135; aminopeptidase N: C4K32_2821.
  Glutathione <=> (5-L-Glutamyl)-L-amino acid. Glutathione + L-Amino acid <=> Cys-Gly + (5-L-Glutamyl)-L-amino acid (R01262, EC 2.3.2.2). Catalysed by gamma-glutamyltranspeptidase / glutathione hydrolase: C4K32_3110.
  R-S-Glutathione <=> R-S-Cysteinylglycine. R-S-Glutathione + H2O <=> R-S-Cysteinylglycine + L-Glutamate (R03916, EC 2.3.2.2). Catalysed by gamma-glutamyltranspeptidase / glutathione hydrolase: C4K32_3110.
  R-S-Cysteinylglycine <=> S-Substituted L-cysteine. R-S-Cysteinylglycine + H2O <=> S-Substituted L-cysteine + Glycine (R04951, EC 3.4.11.1, 3.4.11.2). Catalysed by leucyl aminopeptidase: C4K32_1135; aminopeptidase N: C4K32_2821.
  Glutathione disulfide <=> Glutathione. 2 Glutathione + NADP+ <=> Glutathione disulfide + NADPH + H+ (R00115, EC 1.8.1.7). Catalysed by glutathione reductase (NADPH): C4K32_3475.
  Glutathione <=> 5-Oxoproline + Cys-Gly. Glutathione <=> Cys-Gly + 5-Oxoproline (R11861, EC 4.3.2.7). Catalysed by glutathione-specific gamma-glutamylcyclotransferase: C4K32_6043.
  Glutathione disulfide <=> Glutathione. Hydrogen peroxide + 2 Glutathione <=> Glutathione disulfide + 2 H2O (R00274, EC 1.11.1.9). Catalysed by glutathione peroxidase: C4K32_1023, C4K32_4405, C4K32_4599.
  L-Fuculose 1-phosphate <=> Glycerone phosphate. L-Fuculose 1-phosphate <=> Glycerone phosphate + (S)-Lactaldehyde (R02262, EC 4.1.2.17). Catalysed by L-fuculose-phosphate aldolase: C4K32_1465.
  Peptide <=> L-Proline. Peptide + H2O <=> L-Proline + Peptide (R00135, EC 3.4.11.5). Catalysed by proline iminopeptidase: C4K32_0423.
  4-Hydroxy-2-oxoglutarate <=> Glyoxylate. 4-Hydroxy-2-oxoglutarate <=> Pyruvate + Glyoxylate (R00470, EC 4.1.3.42). Catalysed by 2-dehydro-3-deoxyphosphogluconate aldolase / (4S)-4-hydroxy-2-oxoglutarate aldolase: C4K32_4794.
  L-Asparagine <=> L-Aspartate. L-Asparagine + H2O <=> L-Aspartate + Ammonia (R00485, EC 3.5.1.1, 3.5.1.38). Catalysed by L-asparaginase: C4K32_6213; glutamin-(asparagin-)ase: C4K32_2137.
  Nitrile <=> Ammonia. Nitrile + 2 H2O <=> Carboxylate + Ammonia (R00540, EC 3.5.5.1). Catalysed by nitrilase: C4K32_2952.
  L-Asparagine <=> L-Aspartate. ATP + L-Aspartate + L-Glutamine + H2O <=> AMP + Diphosphate + L-Asparagine + L-Glutamate (R00578, EC 6.3.5.4). Catalysed by asparagine synthase (glutamine-hydrolysing): C4K32_4475.
  ITP <=> IMP. ITP + H2O <=> IMP + Diphosphate (R00720, EC 3.6.1.66). Catalysed by XTP/dITP diphosphohydrolase: C4K32_5925; nucleoside triphosphate diphosphatase: C4K32_4626.

Name of this pathway: Metabolic pathways - Pseudomonas chlororaphis subsp. piscium
KEGG pathway pchp01100
